De Novo Triacylglycerol Biosynthesis TG(i-22:0/16:0/i-24:0) (SMP0104261, PW105301)

Organism: Mus musculus
Category: Metabolic
Propagated by homology from PW042656

Description
A triglyceride (TG, triacylglycerol, TAG, or triacylglyceride) is an ester derived from glycerol and three fatty acids. Triglycerides are the main constituents of body fat in humans and other animals, as well as vegetable fat. They are also present in the blood to enable the bidirectional transference of adipose fat and blood glucose from the liver, and are a major component of human skin oils (Wikipedia). De novo biosynthesis of triglycerides is also known as the phosphatidic acid pathway, and it is mainly associated with the liver and adipose tissue. All membrane-localized enzymes are coloured dark green in the image. First, dihydroxyacetone phosphate (or glycerone phosphate) from glycolysis is used by the cytosolic enzyme glycerol-3-phosphate dehydrogenase [NAD(+)] to synthesize sn-glycerol 3-phosphate. Second, the mitochondrial outer membrane enzyme glycerol-3-phosphate acyltransferase esterifies an acyl-group to the sn-1 position of sn-glycerol 3-phosphate to form 1-acyl-sn-glycerol 3-phosphate (lysophosphatidic acid or LPA). The next three steps are localized to the endoplasmic reticulum membrane. The enzyme 1-acyl-sn-glycerol-3-phosphate acyltransferase converts LPA into phosphatidic acid (1,2-diacyl-sn-glycerol 3-phosphate) by esterifying an acyl-group to the sn-2 position of the glycerol backbone. Next, magnesium-dependent phosphatidate phosphatase catalyzes the conversion of phosphatidic acid into diacylglycerol. Last, the enzyme diacylglycerol O-acyltransferase synthesizes triacylglycerol from diacylglycerol and a fatty acyl-CoA.

Steps
1. NADH + Dihydroxyacetone phosphate + Hydrogen Ion => NAD + Glycerol 3-phosphate; catalysed by Glycerol-3-phosphate dehydrogenase [NAD(+)], cytoplasmic (Gpd1)
2. Isodocosanoyl-CoA + Glycerol 3-phosphate => Coenzyme A + LPA(i-22:0/0:0); catalysed by Glycerol-3-phosphate acyltransferase 1, mitochondrial (Gpam)
3. Transport: LPA(i-22:0/0:0) [Mitochondrial Outer Membrane] => LPA(i-22:0/0:0) [Endoplasmic Reticulum Membrane]
4. LPA(i-22:0/0:0) + Palmityl-CoA => Coenzyme A + PA(i-22:0/16:0); catalysed by 1-acyl-sn-glycerol-3-phosphate acyltransferase beta (Agpat2)
5. Water + PA(i-22:0/16:0) => DG(i-22:0/16:0/0:0) + Phosphate; catalysed by Phosphatidate phosphatase LPIN1 (Lpin1)
6. DG(i-22:0/16:0/0:0) + Isotetracosanoyl-CoA => Coenzyme A + TG(i-22:0/16:0/i-24:0); catalysed by Diacylglycerol O-acyltransferase 1 (Dgat1)

Linked pathways
Glycolysis via Dihydroxyacetone phosphate

Proteins
Diacylglycerol O-acyltransferase 1 (Dgat1, Q9Z2A7); Glycerol-3-phosphate acyltransferase 1, mitochondrial (Gpam, Q61586); Phosphatidate phosphatase LPIN1 (Lpin1, Q91ZP3); 1-acyl-sn-glycerol-3-phosphate acyltransferase beta (Agpat2, Q8K3K7); Glycerol-3-phosphate dehydrogenase [NAD(+)], cytoplasmic (Gpd1, P13707)

Metabolites
Coenzyme A; DG(i-22:0/16:0/0:0); Dihydroxyacetone phosphate; Glycerol 3-phosphate; Hydrogen Ion; Isodocosanoyl-CoA; Isotetracosanoyl-CoA; LPA(i-22:0/0:0); NAD; NADH; PA(i-22:0/16:0); Palmityl-CoA; Phosphate; TG(i-22:0/16:0/i-24:0); Water

References
PMID 8944226